Glycine, serine, alanine, and threonine metabolism in Enterococcus faecalis ATCC 29212
Subsystem of Enterococcus faecalis ATCC 29212 (maitevs/proyecto_redes), a genome-scale metabolic model of Enterococcus faecalis ATCC 29212. It holds 5 reactions and 10 genes.
The model file names no subsystems; reactions are grouped by the subsystem or pathway that their identifiers have in BiGG, VMH, KEGG or MetaCyc, so a group may be only a fragment of its pathway.

1. Homoserine dehydrogenase (NADH) (HSDx)
   L-homoserine + Nicotinamide adenine dinucleotide <-> L-Aspartate 4-semialdehyde + Proton + Nicotinamide adenine dinucleotide - reduced  (cytosol)
   Genes: 1201292.3.1317.peg

2. 3-Phospho-D-glycerateNAD+ 2-oxidoreductase (PGCDr)
   3-Phospho-D-glycerate + Nicotinamide adenine dinucleotide <-> 3-phosphonatooxypyruvate(3-) + Proton + Nicotinamide adenine dinucleotide - reduced  (cytosol)
   Genes: 1201292.3.1120.peg or 1201292.3.1121.peg or 1201292.3.2563.peg or 1201292.3.2564.peg

3. Aspartate kinase, irreversible (ASPKi)
   L-aspartate + ATP-energy -> 4-Phospho-L-aspartate + ADP  (cytosol)
   Genes: 1201292.3.3256.peg or 1201292.3.3257.peg

4. L-Serine hydro-lyase (adding homocysteine) (CYSTS2)
   L-serine + Hydrosulfide -> Water + L-cysteine  (cytosol)
   Genes: BQ6123_RS07620

5. Glycine hydroxymethyltransferase (GHMT2)
   L-serine + 5,6,7,8-Tetrahydrofolate -> Glycine + Water + 5,10-Methylenetetrahydrofolate  (cytosol)
   Genes: WP_002356623.1 or BQ6123_RS08955

Genes: 1201292.3.1317.peg, 1201292.3.1120.peg, 1201292.3.1121.peg, 1201292.3.2563.peg, 1201292.3.2564.peg, 1201292.3.3256.peg, 1201292.3.3257.peg, BQ6123_RS07620, WP_002356623.1, BQ6123_RS08955